Retinol metabolism in Lactiplantibacillus plantarum JDM1
Subsystem of Lactobacillus plantarum JDM1 (Tjmoutinho/Lactobacillus), a genome-scale metabolic model of Lactiplantibacillus plantarum JDM1. It holds 4 reactions and 6 genes.
The model file names no subsystems; reactions are grouped by the subsystem or pathway that their identifiers have in BiGG, VMH, KEGG or MetaCyc, so a group may be only a fragment of its pathway.

- Palmitoyl-CoA + Retinol <=> CoA + Retinol palmitate in the cytosol. Palmitoyl-CoA:retinol O-acyltransferase (EC 2.3.1.76), encoded by 644042_._3_._peg_._669.
- Retinol + Acyl-CoA <=> CoA + H+ + Retinyl ester in the cytosol. Acyl-CoA:retinol O-acyltransferase (EC 2.3.1.76), encoded by 644042_._3_._peg_._669.
- NAD + Retinol <=> NADH + H+ + Retinal in the cytosol. Retinol:NAD+ oxidoreductase (EC 1.1.1.1, 1.1.1.105), encoded by 644042_._3_._peg_._1404 or 644042_._3_._peg_._2330 or 644042_._3_._peg_._2458 or 644042_._3_._peg_._288 or 644042_._3_._peg_._2954.
- Palmitoyl-CoA + 11-cis-Retinol <=> CoA + 11-cis-Retinyl palmitate in the cytosol. Palmitoyl-CoA:retinol O-acyltransferase (EC 2.3.1.76), encoded by 644042_._3_._peg_._669.